Methionine and cysteine metabolism in Lactobacillus casei W56
Subsystem of AGORA2 Lactobacillus casei W56, a genome-scale metabolic model of Lactobacillus casei W56, version 2.01. It holds 20 reactions and 32 genes.
Reactions are grouped by the subsystem they have in other AGORA2 strains.

reaction | equation | compartment | EC | gene rule | PMID
Methyltransferase | 5 Methyltetrahydropteroyltri L glutamate + S-Adenosyl-L-homocysteine + proton <-> S-Adenosyl-L-methionine + Tetrahydropteroyltri L glutamate | cytoplasm | 2.1.1.- | BN194_RS03370 | -
S-adenosyl-L-methionine:S-adenosyl-L-methionine 3-amino-3-carboxypropyltransferase | 3 S-Adenosyl-L-methionine <-> 3 5-Methylthioadenosine + 4 proton + Nicotianamine | cytoplasm | - | BN194_RS02705 or WP_012807380.1 | -
Adenosylhomocysteinase | S-Adenosyl-L-homocysteine + Water <-> Adenosine + L-homocysteine | cytoplasm | 3.3.1.1 | BN194_RS14510 | -
Cystathionine Beta-Synthase | L-homocysteine + L-serine -> L-cystathionine + Water | cytoplasm | 4.2.1.22 | 1215914.3.3254_8.peg or 1215914.3.561_5.peg | -
Cystathionine G-Lyase | L-cystathionine + Water -> 2-Oxobutanoate + L-cysteine + Ammonium | cytoplasm | 4.4.1.1 | BN194_RS15530 or BN194_RS03270 | -
O-succinylhomoserine lyase (elimination), reversible | Water + O-Succinyl-L-homoserine <-> 2-Oxobutanoate + proton + Ammonium + Succinate | cytoplasm | 4.2.99.9 | WP_003586331.1 | -
O-succinylhomoserine lyase reversible | L-cysteine + O-Succinyl-L-homoserine <-> L-cystathionine + proton + Succinate | cytoplasm | 4.2.99.9 | WP_003586331.1 | -
cystathionine b-lyase | L-cystathionine + Water -> L-homocysteine + Ammonium + Pyruvate | cytoplasm | 4.4.1.8 | 1215914.3.1008.peg | -
5 methyltetrahydropteroyltriglutamate homocysteine S methyltransferase | 5 Methyltetrahydropteroyltri L glutamate + L-homocysteine -> L-methionine + Tetrahydropteroyltri L glutamate | cytoplasm | 2.1.1.14 | 1215914.3.694_18.peg | -
Methionine Adenosyltransferase | ATP + Water + L-methionine -> S-Adenosyl-L-methionine + hydrogenphosphate + Diphosphate | cytoplasm | 2.5.1.6 | BN194_RS04645 | -
L-methionine-S-oxide reductase, reversible | L-Methionine Sulfoxide + Reduced thioredoxin <-> Water + L-methionine + Oxidized thioredoxin | cytoplasm | 1.8.4.13, 1.8.4.14 | BN194_RS07895 or BN194_RS06980 | -
cysteine synthase (Thiosulfate) | O-Acetyl-L-serine + Reduced thioredoxin + thiosulfate(2-) <-> Acetate + L-cysteine + proton + Sulfite + Oxidized thioredoxin | cytoplasm | 2.5.1.47 | BN194_RS02705 or WP_012807380.1 | -
Cysteine Desulfhydrase | L-cysteine + Water -> Hydrogen sulfide + Ammonium + Pyruvate | cytoplasm | 4.4.1.1 | BN194_RS03270 or BN194_RS15530 or BN194_RS04965 or WP_012491110.1 | -
cysteine synthase | O-Acetyl-L-serine + Hydrogen sulfide -> Acetate + L-cysteine + proton | cytoplasm | 2.5.1.47 | 1215914.3.3254_8.peg or 1215914.3.561_5.peg | -
S-adenosylhomocysteine nucleosidase reversible | S-Adenosyl-L-homocysteine + Water <-> Adenine + S-Ribosyl-L-homocysteine | cytoplasm | 3.2.2.9 | BN194_RS07430 and BN194_RS07430 | -
S-ribosylhomocysteine cleavage enzyme | S-Ribosyl-L-homocysteine -> 4,5-dihydroxy-2,3-pentanedione + L-homocysteine | cytoplasm | 4.4.1.21 | BN194_RS04095 or WP_003563944.1 | -
homoserine O-succinyltransferase | L-homoserine + Succinyl-CoA -> Coenzyme A + O-Succinyl-L-homoserine | cytoplasm | 2.3.1.46 | 1215914.3.560.peg | -
3-Mercaptolactate:NAD+ Oxidoreductase | 3-Mercaptolactate + Nicotinamide adenine dinucleotide <-> proton + 3-mercaptopyruvate + Nicotinamide adenine dinucleotide - reduced | cytoplasm | 1.1.1.27 | BN194_RS13590 or WP_012491127.1 or BN194_RS13300 or BN194_RS07530 or BN194_RS03415 or WP_003662706.1 | -
Serine acetyltransferase (EC 2.3.1.30) | Acetyl-CoA + L-serine -> O-Acetyl-L-serine + Coenzyme A | cytoplasm | 2.3.1.30 | 1215914.3.101_3.peg or 1215914.3.2650_4.peg or 1215914.3.3152_4.peg or 1215914.3.3256_1.peg | -
L-Serine Ammonia-Lyase Ec:4.3.1.17 | L-serine -> Ammonium + Pyruvate | cytoplasm | 4.3.1.17 | BN194_RS06965 and BN194_RS06970 | -

Genes: BN194_RS03370, BN194_RS14510, BN194_RS07430, BN194_RS02705, WP_012807380.1, BN194_RS03270, BN194_RS15530, BN194_RS04965, WP_012491110.1, 1215914.3.3254_8.peg, 1215914.3.561_5.peg, 1215914.3.1008.peg, 1215914.3.560.peg, BN194_RS13590, WP_012491127.1, BN194_RS13300, BN194_RS07530, BN194_RS03415, WP_003662706.1, BN194_RS04645, BN194_RS07895, BN194_RS06980, 1215914.3.694_18.peg, BN194_RS04095, WP_003563944.1, 1215914.3.101_3.peg, 1215914.3.2650_4.peg, 1215914.3.3152_4.peg, 1215914.3.3256_1.peg, WP_003586331.1, BN194_RS06965, BN194_RS06970